Glycerolipid metabolism in Streptomyces coelicolor
Subsystem of Streptomyces coelicolor A3(2) (jmcamza/biotech-strains-gems), a genome-scale metabolic model of Streptomyces coelicolor. It holds 3 reactions and 5 genes.
The model file names no subsystems; reactions are grouped by the subsystem or pathway that their identifiers have in BiGG, VMH, KEGG or MetaCyc, so a group may be only a fragment of its pathway.

1. Alcohol dehydrogenase  glycerol  NADP (ALCD19y), EC 1.1.1.72
   D-Glyceraldehyde + H+ + Nicotinamide adenine dinucleotide phosphate - reduced -> Glycerol + Nicotinamide adenine dinucleotide phosphate  (cytosol)
   Genes: NP_733514.1

2. Dihydroxyacetone kinase (DHAK), EC 2.7.1.29
   ATP + Dihydroxyacetone -> ADP + Dihydroxyacetone phosphate + H+  (cytosol)
   Genes: NP_625744.1

3. D-Glyceraldehyde dehydrogenase (GLYALDDr), EC 1.2.1.3
   D-Glyceraldehyde + H2O + Nicotinamide adenine dinucleotide -> (R)-Glycerate + 2 H+ + Nicotinamide adenine dinucleotide - reduced  (cytosol)
   Genes: NP_625464.1 or NP_627626.1 or NP_629066.1

Genes: NP_733514.1, NP_625744.1, NP_625464.1, NP_627626.1, NP_629066.1